tarmodelcandida_based on seq (hongzhonglu/AlphaGEM): Transport [erm, er]
Organism: an organism or community that the file does not name
5 reactions and 1 gene.

- lignoceric acid [erm] <=> lignoceric acid [er]. lignoceric acid transport, ER membrane-ER, no gene assigned.
- cerotic acid [erm] <=> cerotic acid [er]. cerotic acid transport, ER membrane-ER, no gene assigned.
- ergosterol [er] <=> ergosterol [erm]. ergosterol transport, ER-ER membrane, no gene assigned.
- phosphate [er] => phosphate [erm]. phosphate transport, ER-ER membrane, no gene assigned.
- cholesterol [er] <=> cholesterol [erm]. Probable ATP-dependent permease, encoded by A0A1D8PT53. added after new annotation (PR #142)